Path2Models BMID000000141895: Tyrosine metabolism
Organism: Acinetobacter baumannii (strain 1656-2)
11 reactions and 13 genes.
The model assigns no subsystems; reactions are grouped by the KEGG pathway of their KEGG reaction, so a group may be only a fragment of its pathway. Arrows are two-way because the pipeline did not curate directions.

1. 4-Hydroxyphenylpyruvate:oxygen oxidoreductase (hydroxylating,decarboxylating), EC 1.13.11.27
   CO(2) + homogentisate <-> 3-(4-hydroxyphenyl)pyruvate + dioxygen  (intracellular)
   Genes: ABK1_3667
   KEGG R02521

2. L-tyrosine:2-oxoglutarate aminotransferase, EC 2.6.1.1, 2.6.1.5, 2.6.1.57, 2.6.1.9
   2-oxoglutarate + L-tyrosine zwitterion <-> 3-(4-hydroxyphenyl)pyruvate + L-glutamate  (intracellular)
   Genes: ABK1_2840 or ABK1_0670 or ABK1_0109
   KEGG R00734

3. L-Tyrosine:oxygen oxidoreductase (deaminating), EC 1.4.3.2
   H(+) + H2O + dioxygen + L-tyrosine zwitterion <-> H(+) + NH4(+) + 3-(4-hydroxyphenyl)pyruvate + hydrogen peroxide  (intracellular)
   Genes: ABK1_0109 or ABK1_0670 or ABK1_2840
   KEGG R00729

4. L-tyrosine:pyruvate aminotransferase, EC 2.6.1.58
   pyruvate + L-tyrosine zwitterion <-> 3-(4-hydroxyphenyl)pyruvate + L-alanine zwitterion  (intracellular)
   Genes: ABK1_0109 or ABK1_0670 or ABK1_2840
   KEGG R09254

5. Tyramine:oxygen oxidoreductase(deaminating)(flavin-containing), EC 1.4.3.21, 1.4.3.22, 1.4.3.4, 1.4.3.6, 1.4.9.2
   H2O + dioxygen + tyramine <-> NH4(+) + hydrogen peroxide + (4-hydroxyphenyl)acetaldehyde  (intracellular)
   Genes: ABK1_2433
   KEGG R02382

6. 4-(2-Aminoethyl)-1,2-benzenediol:oxygen oxidoreductase(deaminating)(flavin-containing), EC 1.4.3.21, 1.4.3.4, 1.4.3.6, 1.4.9.2
   H2O + dopamine + dioxygen <-> 3,4-dihydroxyphenylacetaldehyde + NH4(+) + hydrogen peroxide  (intracellular)
   Genes: ABK1_2433
   KEGG R04300

7. Succinate-semialdehyde:NADP+ oxidoreductase, EC 1.2.1.16, 1.2.1.79
   2 H(+) + succinate(2-) + NADPH <-> 4-oxobutanoate + H2O + NADP(+)  (intracellular)
   Genes: ABK1_0844 or ABK1_1816 or ABK1_3526
   KEGG R00714

8. Succinate-semialdehyde:NAD+ oxidoreductase, EC 1.2.1.16, 1.2.1.24
   2 H(+) + NADH(2-) + succinate(2-) <-> 4-oxobutanoate + H2O + NAD(+)  (intracellular)
   Genes: ABK1_0844 or ABK1_1816 or ABK1_3526
   KEGG R00713

9. 3,4-dihydroxyphenylethyleneglycol:NAD+ oxidoreductase, EC 1.1.1.1
   3,4-dihydroxyphenylethyleneglycol + NAD(+) <-> H(+) + NADH(2-) + 3,4-dihydroxymandelaldehyde  (intracellular)
   Genes: ABK1_1439 or ABK1_2267 or ABK1_3024
   KEGG R04880

10. 5-Carboxymethyl-2-hydroxymuconate delta2,delta4-2-oxo,delta3-isomerase, EC 5.3.3.10
   (3E)-5-oxopent-3-ene-1,2,5-tricarboxylate <-> 5-Carboxy-2-oxohept-3-enedioate  (intracellular)
   Genes: ABK1_1441
   KEGG R04379

11. 4-fumarylacetoacetate fumarylhydrolase, EC 3.7.1.2
   H2O + 4-fumarylacetoacetate(2-) <-> H(+) + acetoacetate + fumarate(2-)  (intracellular)
   Genes: ABK1_3663
   KEGG R01364

Genes: ABK1_3667, ABK1_0844, ABK1_1816, ABK1_3526, ABK1_1439, ABK1_2267, ABK1_3024, ABK1_2840, ABK1_0670, ABK1_0109, ABK1_1441, ABK1_2433, ABK1_3663